Apolipoprotein A-IV precursor (gene APOA4, UniProt P06727, HMDBP02093, locus 11q23); also called Apo-AIV, ApoA-IV (part 6 of 36)

Organism: Homo sapiens

Associated metabolites:
TG(16:0/20:3n6/20:4(8Z,11Z,14Z,17Z)) (PMID 22207575); TG(16:0/20:3n6/20:5(5Z,8Z,11Z,14Z,17Z)) (PMID 22207575); TG(16:0/20:3n6/22:5(7Z,10Z,13Z,16Z,19Z)) (PMID 22207575); TG(16:0/20:3n6/22:6(4Z,7Z,10Z,13Z,16Z,19Z)) (PMID 22207575); TG(16:0/20:3n6/O-18:0) (PMID 22207575); TG(16:0/20:4(5Z,8Z,11Z,14Z)/16:0) (PMID 22207575); TG(16:0/20:4(5Z,8Z,11Z,14Z)/18:0) (PMID 22207575); TG(16:0/20:4(5Z,8Z,11Z,14Z)/20:0) (PMID 22207575); TG(16:0/20:4(5Z,8Z,11Z,14Z)/22:0) (PMID 22207575); TG(16:0/20:4(5Z,8Z,11Z,14Z)/24:0) (PMID 22207575); TG(16:0/20:4(5Z,8Z,11Z,14Z)/14:1(9Z)) (PMID 22207575); TG(16:0/20:4(5Z,8Z,11Z,14Z)/16:1(9Z)) (PMID 22207575); TG(16:0/20:4(5Z,8Z,11Z,14Z)/18:1(11Z)) (PMID 22207575); TG(16:0/20:4(5Z,8Z,11Z,14Z)/18:1(9Z)) (PMID 22207575); TG(16:0/20:4(5Z,8Z,11Z,14Z)/20:1(11Z)) (PMID 22207575); TG(16:0/20:4(5Z,8Z,11Z,14Z)/20:3(5Z,8Z,11Z)) (PMID 22207575); TG(16:0/20:4(5Z,8Z,11Z,14Z)/22:1(13Z)) (PMID 22207575); TG(16:0/20:4(5Z,8Z,11Z,14Z)/24:1(15Z)) (PMID 22207575); TG(16:0/20:4(5Z,8Z,11Z,14Z)/18:2(9Z,12Z)) (PMID 22207575); TG(16:0/20:4(5Z,8Z,11Z,14Z)/18:3(6Z,9Z,12Z)) (PMID 22207575); TG(16:0/20:4(5Z,8Z,11Z,14Z)/20:2n6) (PMID 22207575); TG(16:0/20:4(5Z,8Z,11Z,14Z)/20:3n6) (PMID 22207575); TG(16:0/20:4(5Z,8Z,11Z,14Z)/22:2(13Z,16Z)) (PMID 22207575); TG(16:0/20:4(5Z,8Z,11Z,14Z)/22:4(7Z,10Z,13Z,16Z)) (PMID 22207575); TG(16:0/20:4(5Z,8Z,11Z,14Z)/22:5(4Z,7Z,10Z,13Z,16Z)) (PMID 22207575); TG(16:0/20:4(5Z,8Z,11Z,14Z)/18:3(9Z,12Z,15Z)) (PMID 22207575); TG(16:0/20:4(5Z,8Z,11Z,14Z)/18:4(6Z,9Z,12Z,15Z)) (PMID 22207575); TG(16:0/20:4(5Z,8Z,11Z,14Z)/20:4(8Z,11Z,14Z,17Z)) (PMID 22207575); TG(16:0/20:4(5Z,8Z,11Z,14Z)/20:5(5Z,8Z,11Z,14Z,17Z)) (PMID 22207575); TG(16:0/20:4(5Z,8Z,11Z,14Z)/22:5(7Z,10Z,13Z,16Z,19Z)) (PMID 22207575); TG(16:0/20:4(5Z,8Z,11Z,14Z)/22:6(4Z,7Z,10Z,13Z,16Z,19Z)) (PMID 22207575); TG(16:0/20:4(5Z,8Z,11Z,14Z)/O-18:0) (PMID 22207575); TG(16:0/22:2(13Z,16Z)/16:0) (PMID 22207575); TG(16:0/22:2(13Z,16Z)/18:0) (PMID 22207575); TG(16:0/22:2(13Z,16Z)/20:0) (PMID 22207575); TG(16:0/22:2(13Z,16Z)/22:0) (PMID 22207575); TG(16:0/22:2(13Z,16Z)/24:0) (PMID 22207575); TG(16:0/22:2(13Z,16Z)/14:1(9Z)) (PMID 22207575); TG(16:0/22:2(13Z,16Z)/16:1(9Z)) (PMID 22207575); TG(16:0/22:2(13Z,16Z)/18:1(11Z)) (PMID 22207575); TG(16:0/22:2(13Z,16Z)/18:1(9Z)) (PMID 22207575); TG(16:0/22:2(13Z,16Z)/20:1(11Z)) (PMID 22207575); TG(16:0/22:2(13Z,16Z)/20:3(5Z,8Z,11Z)) (PMID 22207575); TG(16:0/22:2(13Z,16Z)/22:1(13Z)) (PMID 22207575); TG(16:0/22:2(13Z,16Z)/24:1(15Z)) (PMID 22207575); TG(16:0/22:2(13Z,16Z)/18:2(9Z,12Z)) (PMID 22207575); TG(16:0/22:2(13Z,16Z)/18:3(6Z,9Z,12Z)) (PMID 22207575); TG(16:0/22:2(13Z,16Z)/20:2n6) (PMID 22207575); TG(16:0/22:2(13Z,16Z)/20:3n6) (PMID 22207575); TG(16:0/22:2(13Z,16Z)/20:4(5Z,8Z,11Z,14Z)) (PMID 22207575); TG(16:0/22:2(13Z,16Z)/22:2(13Z,16Z)) (PMID 22207575); TG(16:0/22:2(13Z,16Z)/22:4(7Z,10Z,13Z,16Z)) (PMID 22207575); TG(16:0/22:2(13Z,16Z)/22:5(4Z,7Z,10Z,13Z,16Z)) (PMID 22207575); TG(16:0/22:2(13Z,16Z)/18:3(9Z,12Z,15Z)) (PMID 22207575); TG(16:0/22:2(13Z,16Z)/18:4(6Z,9Z,12Z,15Z)) (PMID 22207575); TG(16:0/22:2(13Z,16Z)/20:4(8Z,11Z,14Z,17Z)) (PMID 22207575); TG(16:0/22:2(13Z,16Z)/20:5(5Z,8Z,11Z,14Z,17Z)) (PMID 22207575); TG(16:0/22:2(13Z,16Z)/22:5(7Z,10Z,13Z,16Z,19Z)) (PMID 22207575); TG(16:0/22:2(13Z,16Z)/22:6(4Z,7Z,10Z,13Z,16Z,19Z)) (PMID 22207575); TG(16:0/22:2(13Z,16Z)/O-18:0) (PMID 22207575); TG(16:0/22:4(7Z,10Z,13Z,16Z)/16:0) (PMID 22207575); TG(16:0/22:4(7Z,10Z,13Z,16Z)/18:0) (PMID 22207575); TG(16:0/22:4(7Z,10Z,13Z,16Z)/20:0) (PMID 22207575); TG(16:0/22:4(7Z,10Z,13Z,16Z)/22:0) (PMID 22207575); TG(16:0/22:4(7Z,10Z,13Z,16Z)/24:0) (PMID 22207575); TG(16:0/22:4(7Z,10Z,13Z,16Z)/14:1(9Z)) (PMID 22207575); TG(16:0/22:4(7Z,10Z,13Z,16Z)/16:1(9Z)) (PMID 22207575); TG(16:0/22:4(7Z,10Z,13Z,16Z)/18:1(11Z)) (PMID 22207575); TG(16:0/22:4(7Z,10Z,13Z,16Z)/18:1(9Z)) (PMID 22207575); TG(16:0/22:4(7Z,10Z,13Z,16Z)/20:1(11Z)) (PMID 22207575); TG(16:0/22:4(7Z,10Z,13Z,16Z)/20:3(5Z,8Z,11Z)) (PMID 22207575); TG(16:0/22:4(7Z,10Z,13Z,16Z)/22:1(13Z)) (PMID 22207575); TG(16:0/22:4(7Z,10Z,13Z,16Z)/24:1(15Z)) (PMID 22207575); TG(16:0/22:4(7Z,10Z,13Z,16Z)/18:2(9Z,12Z)) (PMID 22207575); TG(16:0/22:4(7Z,10Z,13Z,16Z)/18:3(6Z,9Z,12Z)) (PMID 22207575); TG(16:0/22:4(7Z,10Z,13Z,16Z)/20:2n6) (PMID 22207575); TG(16:0/22:4(7Z,10Z,13Z,16Z)/20:3n6) (PMID 22207575); TG(16:0/22:4(7Z,10Z,13Z,16Z)/20:4(5Z,8Z,11Z,14Z)) (PMID 22207575); TG(16:0/22:4(7Z,10Z,13Z,16Z)/22:2(13Z,16Z)) (PMID 22207575); TG(16:0/22:4(7Z,10Z,13Z,16Z)/22:4(7Z,10Z,13Z,16Z)) (PMID 22207575); TG(16:0/22:4(7Z,10Z,13Z,16Z)/22:5(4Z,7Z,10Z,13Z,16Z)) (PMID 22207575); TG(16:0/22:4(7Z,10Z,13Z,16Z)/18:3(9Z,12Z,15Z)) (PMID 22207575); TG(16:0/22:4(7Z,10Z,13Z,16Z)/18:4(6Z,9Z,12Z,15Z)) (PMID 22207575); TG(16:0/22:4(7Z,10Z,13Z,16Z)/20:4(8Z,11Z,14Z,17Z)) (PMID 22207575); TG(16:0/22:4(7Z,10Z,13Z,16Z)/20:5(5Z,8Z,11Z,14Z,17Z)) (PMID 22207575); TG(16:0/22:4(7Z,10Z,13Z,16Z)/22:5(7Z,10Z,13Z,16Z,19Z)) (PMID 22207575); TG(16:0/22:4(7Z,10Z,13Z,16Z)/22:6(4Z,7Z,10Z,13Z,16Z,19Z)) (PMID 22207575); TG(16:0/22:4(7Z,10Z,13Z,16Z)/O-18:0) (PMID 22207575); TG(16:0/22:5(4Z,7Z,10Z,13Z,16Z)/16:0) (PMID 22207575); TG(16:0/22:5(4Z,7Z,10Z,13Z,16Z)/18:0) (PMID 22207575); TG(16:0/22:5(4Z,7Z,10Z,13Z,16Z)/20:0) (PMID 22207575); TG(16:0/22:5(4Z,7Z,10Z,13Z,16Z)/22:0) (PMID 22207575); TG(16:0/22:5(4Z,7Z,10Z,13Z,16Z)/24:0) (PMID 22207575); TG(16:0/22:5(4Z,7Z,10Z,13Z,16Z)/14:1(9Z)) (PMID 22207575); TG(16:0/22:5(4Z,7Z,10Z,13Z,16Z)/16:1(9Z)) (PMID 22207575); TG(16:0/22:5(4Z,7Z,10Z,13Z,16Z)/18:1(11Z)) (PMID 22207575); TG(16:0/22:5(4Z,7Z,10Z,13Z,16Z)/18:1(9Z)) (PMID 22207575); TG(16:0/22:5(4Z,7Z,10Z,13Z,16Z)/20:1(11Z)) (PMID 22207575); TG(16:0/22:5(4Z,7Z,10Z,13Z,16Z)/20:3(5Z,8Z,11Z)) (PMID 22207575); TG(16:0/22:5(4Z,7Z,10Z,13Z,16Z)/22:1(13Z)) (PMID 22207575); TG(16:0/22:5(4Z,7Z,10Z,13Z,16Z)/24:1(15Z)) (PMID 22207575); TG(16:0/22:5(4Z,7Z,10Z,13Z,16Z)/18:2(9Z,12Z)) (PMID 22207575); TG(16:0/22:5(4Z,7Z,10Z,13Z,16Z)/18:3(6Z,9Z,12Z)) (PMID 22207575); TG(16:0/22:5(4Z,7Z,10Z,13Z,16Z)/20:2n6) (PMID 22207575); TG(16:0/22:5(4Z,7Z,10Z,13Z,16Z)/20:3n6) (PMID 22207575); TG(16:0/22:5(4Z,7Z,10Z,13Z,16Z)/20:4(5Z,8Z,11Z,14Z)) (PMID 22207575); TG(16:0/22:5(4Z,7Z,10Z,13Z,16Z)/22:2(13Z,16Z)) (PMID 22207575); TG(16:0/22:5(4Z,7Z,10Z,13Z,16Z)/22:4(7Z,10Z,13Z,16Z)) (PMID 22207575); TG(16:0/22:5(4Z,7Z,10Z,13Z,16Z)/22:5(4Z,7Z,10Z,13Z,16Z)) (PMID 22207575); TG(16:0/22:5(4Z,7Z,10Z,13Z,16Z)/18:3(9Z,12Z,15Z)) (PMID 22207575); TG(16:0/22:5(4Z,7Z,10Z,13Z,16Z)/18:4(6Z,9Z,12Z,15Z)) (PMID 22207575); TG(16:0/22:5(4Z,7Z,10Z,13Z,16Z)/20:4(8Z,11Z,14Z,17Z)) (PMID 22207575); TG(16:0/22:5(4Z,7Z,10Z,13Z,16Z)/20:5(5Z,8Z,11Z,14Z,17Z)) (PMID 22207575); TG(16:0/22:5(4Z,7Z,10Z,13Z,16Z)/22:5(7Z,10Z,13Z,16Z,19Z)) (PMID 22207575); TG(16:0/22:5(4Z,7Z,10Z,13Z,16Z)/22:6(4Z,7Z,10Z,13Z,16Z,19Z)) (PMID 22207575); TG(16:0/22:5(4Z,7Z,10Z,13Z,16Z)/O-18:0) (PMID 22207575); TG(16:0/18:3(9Z,12Z,15Z)/16:0) (PMID 22207575); TG(16:0/18:3(9Z,12Z,15Z)/18:0) (PMID 22207575); TG(16:0/18:3(9Z,12Z,15Z)/20:0) (PMID 22207575); TG(16:0/18:3(9Z,12Z,15Z)/22:0) (PMID 22207575); TG(16:0/18:3(9Z,12Z,15Z)/24:0) (PMID 22207575); TG(16:0/18:3(9Z,12Z,15Z)/14:1(9Z)) (PMID 22207575); TG(16:0/18:3(9Z,12Z,15Z)/16:1(9Z)) (PMID 22207575); TG(16:0/18:3(9Z,12Z,15Z)/18:1(11Z)) (PMID 22207575); TG(16:0/18:3(9Z,12Z,15Z)/18:1(9Z)) (PMID 22207575); TG(16:0/18:3(9Z,12Z,15Z)/20:1(11Z)) (PMID 22207575); TG(16:0/18:3(9Z,12Z,15Z)/20:3(5Z,8Z,11Z)) (PMID 22207575); TG(16:0/18:3(9Z,12Z,15Z)/22:1(13Z)) (PMID 22207575); TG(16:0/18:3(9Z,12Z,15Z)/24:1(15Z)) (PMID 22207575); TG(16:0/18:3(9Z,12Z,15Z)/18:2(9Z,12Z)) (PMID 22207575); TG(16:0/18:3(9Z,12Z,15Z)/18:3(6Z,9Z,12Z)) (PMID 22207575); TG(16:0/18:3(9Z,12Z,15Z)/20:2n6) (PMID 22207575); TG(16:0/18:3(9Z,12Z,15Z)/20:3n6) (PMID 22207575); TG(16:0/18:3(9Z,12Z,15Z)/20:4(5Z,8Z,11Z,14Z)) (PMID 22207575); TG(16:0/18:3(9Z,12Z,15Z)/22:2(13Z,16Z)) (PMID 22207575); TG(16:0/18:3(9Z,12Z,15Z)/22:4(7Z,10Z,13Z,16Z)) (PMID 22207575); TG(16:0/18:3(9Z,12Z,15Z)/22:5(4Z,7Z,10Z,13Z,16Z)) (PMID 22207575); TG(16:0/18:3(9Z,12Z,15Z)/18:3(9Z,12Z,15Z)) (PMID 22207575); TG(16:0/18:3(9Z,12Z,15Z)/18:4(6Z,9Z,12Z,15Z)) (PMID 22207575); TG(16:0/18:3(9Z,12Z,15Z)/20:4(8Z,11Z,14Z,17Z)) (PMID 22207575); TG(16:0/18:3(9Z,12Z,15Z)/20:5(5Z,8Z,11Z,14Z,17Z)) (PMID 22207575); TG(16:0/18:3(9Z,12Z,15Z)/22:5(7Z,10Z,13Z,16Z,19Z)) (PMID 22207575); TG(16:0/18:3(9Z,12Z,15Z)/22:6(4Z,7Z,10Z,13Z,16Z,19Z)) (PMID 22207575); TG(16:0/18:3(9Z,12Z,15Z)/O-18:0) (PMID 22207575); TG(16:0/18:4(6Z,9Z,12Z,15Z)/16:0) (PMID 22207575); TG(16:0/18:4(6Z,9Z,12Z,15Z)/18:0) (PMID 22207575); TG(16:0/18:4(6Z,9Z,12Z,15Z)/20:0) (PMID 22207575); TG(16:0/18:4(6Z,9Z,12Z,15Z)/22:0) (PMID 22207575); TG(16:0/18:4(6Z,9Z,12Z,15Z)/24:0) (PMID 22207575); TG(16:0/18:4(6Z,9Z,12Z,15Z)/14:1(9Z)) (PMID 22207575); TG(16:0/18:4(6Z,9Z,12Z,15Z)/16:1(9Z)) (PMID 22207575); TG(16:0/18:4(6Z,9Z,12Z,15Z)/18:1(11Z)) (PMID 22207575); TG(16:0/18:4(6Z,9Z,12Z,15Z)/18:1(9Z)) (PMID 22207575); TG(16:0/18:4(6Z,9Z,12Z,15Z)/20:1(11Z)) (PMID 22207575); TG(16:0/18:4(6Z,9Z,12Z,15Z)/20:3(5Z,8Z,11Z)) (PMID 22207575); TG(16:0/18:4(6Z,9Z,12Z,15Z)/22:1(13Z)) (PMID 22207575); TG(16:0/18:4(6Z,9Z,12Z,15Z)/24:1(15Z)) (PMID 22207575); TG(16:0/18:4(6Z,9Z,12Z,15Z)/18:2(9Z,12Z)) (PMID 22207575); TG(16:0/18:4(6Z,9Z,12Z,15Z)/18:3(6Z,9Z,12Z)) (PMID 22207575); TG(16:0/18:4(6Z,9Z,12Z,15Z)/20:2n6) (PMID 22207575); TG(16:0/18:4(6Z,9Z,12Z,15Z)/20:3n6) (PMID 22207575); TG(16:0/18:4(6Z,9Z,12Z,15Z)/20:4(5Z,8Z,11Z,14Z)) (PMID 22207575); TG(16:0/18:4(6Z,9Z,12Z,15Z)/22:2(13Z,16Z)) (PMID 22207575); TG(16:0/18:4(6Z,9Z,12Z,15Z)/22:4(7Z,10Z,13Z,16Z)) (PMID 22207575); TG(16:0/18:4(6Z,9Z,12Z,15Z)/22:5(4Z,7Z,10Z,13Z,16Z)) (PMID 22207575); TG(16:0/18:4(6Z,9Z,12Z,15Z)/18:3(9Z,12Z,15Z)) (PMID 22207575); TG(16:0/18:4(6Z,9Z,12Z,15Z)/18:4(6Z,9Z,12Z,15Z)) (PMID 22207575); TG(16:0/18:4(6Z,9Z,12Z,15Z)/20:4(8Z,11Z,14Z,17Z)) (PMID 22207575); TG(16:0/18:4(6Z,9Z,12Z,15Z)/20:5(5Z,8Z,11Z,14Z,17Z)) (PMID 22207575); TG(16:0/18:4(6Z,9Z,12Z,15Z)/22:5(7Z,10Z,13Z,16Z,19Z)) (PMID 22207575); TG(16:0/18:4(6Z,9Z,12Z,15Z)/22:6(4Z,7Z,10Z,13Z,16Z,19Z)) (PMID 22207575); TG(16:0/18:4(6Z,9Z,12Z,15Z)/O-18:0) (PMID 22207575); TG(16:0/20:4(8Z,11Z,14Z,17Z)/16:0) (PMID 22207575); TG(16:0/20:4(8Z,11Z,14Z,17Z)/18:0) (PMID 22207575); TG(16:0/20:4(8Z,11Z,14Z,17Z)/20:0) (PMID 22207575); TG(16:0/20:4(8Z,11Z,14Z,17Z)/22:0) (PMID 22207575); TG(16:0/20:4(8Z,11Z,14Z,17Z)/24:0) (PMID 22207575); TG(16:0/20:4(8Z,11Z,14Z,17Z)/14:1(9Z)) (PMID 22207575); TG(16:0/20:4(8Z,11Z,14Z,17Z)/16:1(9Z)) (PMID 22207575); TG(16:0/20:4(8Z,11Z,14Z,17Z)/18:1(11Z)) (PMID 22207575); TG(16:0/20:4(8Z,11Z,14Z,17Z)/18:1(9Z)) (PMID 22207575); TG(16:0/20:4(8Z,11Z,14Z,17Z)/20:1(11Z)) (PMID 22207575); TG(16:0/20:4(8Z,11Z,14Z,17Z)/20:3(5Z,8Z,11Z)) (PMID 22207575); TG(16:0/20:4(8Z,11Z,14Z,17Z)/22:1(13Z)) (PMID 22207575); TG(16:0/20:4(8Z,11Z,14Z,17Z)/24:1(15Z)) (PMID 22207575); TG(16:0/20:4(8Z,11Z,14Z,17Z)/18:2(9Z,12Z)) (PMID 22207575); TG(16:0/20:4(8Z,11Z,14Z,17Z)/18:3(6Z,9Z,12Z)) (PMID 22207575); TG(16:0/20:4(8Z,11Z,14Z,17Z)/20:2n6) (PMID 22207575); TG(16:0/20:4(8Z,11Z,14Z,17Z)/20:3n6) (PMID 22207575); TG(16:0/20:4(8Z,11Z,14Z,17Z)/20:4(5Z,8Z,11Z,14Z)) (PMID 22207575); TG(16:0/20:4(8Z,11Z,14Z,17Z)/22:2(13Z,16Z)) (PMID 22207575); TG(16:0/20:4(8Z,11Z,14Z,17Z)/22:4(7Z,10Z,13Z,16Z)) (PMID 22207575); TG(16:0/20:4(8Z,11Z,14Z,17Z)/22:5(4Z,7Z,10Z,13Z,16Z)) (PMID 22207575); TG(16:0/20:4(8Z,11Z,14Z,17Z)/18:3(9Z,12Z,15Z)) (PMID 22207575); TG(16:0/20:4(8Z,11Z,14Z,17Z)/18:4(6Z,9Z,12Z,15Z)) (PMID 22207575); TG(16:0/20:4(8Z,11Z,14Z,17Z)/20:4(8Z,11Z,14Z,17Z)) (PMID 22207575); TG(16:0/20:4(8Z,11Z,14Z,17Z)/20:5(5Z,8Z,11Z,14Z,17Z)) (PMID 22207575); TG(16:0/20:4(8Z,11Z,14Z,17Z)/22:5(7Z,10Z,13Z,16Z,19Z)) (PMID 22207575); TG(16:0/20:4(8Z,11Z,14Z,17Z)/22:6(4Z,7Z,10Z,13Z,16Z,19Z)) (PMID 22207575); TG(16:0/20:4(8Z,11Z,14Z,17Z)/O-18:0) (PMID 22207575); TG(16:0/20:5(5Z,8Z,11Z,14Z,17Z)/16:0) (PMID 22207575); TG(16:0/20:5(5Z,8Z,11Z,14Z,17Z)/18:0) (PMID 22207575); TG(16:0/20:5(5Z,8Z,11Z,14Z,17Z)/20:0) (PMID 22207575); TG(16:0/20:5(5Z,8Z,11Z,14Z,17Z)/22:0) (PMID 22207575); TG(16:0/20:5(5Z,8Z,11Z,14Z,17Z)/24:0) (PMID 22207575); TG(16:0/20:5(5Z,8Z,11Z,14Z,17Z)/14:1(9Z)) (PMID 22207575); TG(16:0/20:5(5Z,8Z,11Z,14Z,17Z)/16:1(9Z)) (PMID 22207575); TG(16:0/20:5(5Z,8Z,11Z,14Z,17Z)/18:1(11Z)) (PMID 22207575); TG(16:0/20:5(5Z,8Z,11Z,14Z,17Z)/18:1(9Z)) (PMID 22207575); TG(16:0/20:5(5Z,8Z,11Z,14Z,17Z)/20:1(11Z)) (PMID 22207575); TG(16:0/20:5(5Z,8Z,11Z,14Z,17Z)/20:3(5Z,8Z,11Z)) (PMID 22207575); TG(16:0/20:5(5Z,8Z,11Z,14Z,17Z)/22:1(13Z)) (PMID 22207575); TG(16:0/20:5(5Z,8Z,11Z,14Z,17Z)/24:1(15Z)) (PMID 22207575); TG(16:0/20:5(5Z,8Z,11Z,14Z,17Z)/18:2(9Z,12Z)) (PMID 22207575); TG(16:0/20:5(5Z,8Z,11Z,14Z,17Z)/18:3(6Z,9Z,12Z)) (PMID 22207575); TG(16:0/20:5(5Z,8Z,11Z,14Z,17Z)/20:2n6) (PMID 22207575); TG(16:0/20:5(5Z,8Z,11Z,14Z,17Z)/20:3n6) (PMID 22207575); TG(16:0/20:5(5Z,8Z,11Z,14Z,17Z)/20:4(5Z,8Z,11Z,14Z)) (PMID 22207575); TG(16:0/20:5(5Z,8Z,11Z,14Z,17Z)/22:2(13Z,16Z)) (PMID 22207575); TG(16:0/20:5(5Z,8Z,11Z,14Z,17Z)/22:4(7Z,10Z,13Z,16Z)) (PMID 22207575); TG(16:0/20:5(5Z,8Z,11Z,14Z,17Z)/22:5(4Z,7Z,10Z,13Z,16Z)) (PMID 22207575); TG(16:0/20:5(5Z,8Z,11Z,14Z,17Z)/18:3(9Z,12Z,15Z)) (PMID 22207575); TG(16:0/20:5(5Z,8Z,11Z,14Z,17Z)/18:4(6Z,9Z,12Z,15Z)) (PMID 22207575); TG(16:0/20:5(5Z,8Z,11Z,14Z,17Z)/20:4(8Z,11Z,14Z,17Z)) (PMID 22207575); TG(16:0/20:5(5Z,8Z,11Z,14Z,17Z)/20:5(5Z,8Z,11Z,14Z,17Z)) (PMID 22207575); TG(16:0/20:5(5Z,8Z,11Z,14Z,17Z)/22:5(7Z,10Z,13Z,16Z,19Z)) (PMID 22207575); TG(16:0/20:5(5Z,8Z,11Z,14Z,17Z)/22:6(4Z,7Z,10Z,13Z,16Z,19Z)) (PMID 22207575); TG(16:0/20:5(5Z,8Z,11Z,14Z,17Z)/O-18:0) (PMID 22207575); TG(16:0/22:5(7Z,10Z,13Z,16Z,19Z)/16:0) (PMID 22207575); TG(16:0/22:5(7Z,10Z,13Z,16Z,19Z)/18:0) (PMID 22207575); TG(16:0/22:5(7Z,10Z,13Z,16Z,19Z)/20:0) (PMID 22207575); TG(16:0/22:5(7Z,10Z,13Z,16Z,19Z)/22:0) (PMID 22207575); TG(16:0/22:5(7Z,10Z,13Z,16Z,19Z)/24:0) (PMID 22207575); TG(16:0/22:5(7Z,10Z,13Z,16Z,19Z)/14:1(9Z)) (PMID 22207575); TG(16:0/22:5(7Z,10Z,13Z,16Z,19Z)/16:1(9Z)) (PMID 22207575); TG(16:0/22:5(7Z,10Z,13Z,16Z,19Z)/18:1(11Z)) (PMID 22207575); TG(16:0/22:5(7Z,10Z,13Z,16Z,19Z)/18:1(9Z)) (PMID 22207575); TG(16:0/22:5(7Z,10Z,13Z,16Z,19Z)/20:1(11Z)) (PMID 22207575); TG(16:0/22:5(7Z,10Z,13Z,16Z,19Z)/20:3(5Z,8Z,11Z)) (PMID 22207575); TG(16:0/22:5(7Z,10Z,13Z,16Z,19Z)/22:1(13Z)) (PMID 22207575); TG(16:0/22:5(7Z,10Z,13Z,16Z,19Z)/24:1(15Z)) (PMID 22207575); TG(16:0/22:5(7Z,10Z,13Z,16Z,19Z)/18:2(9Z,12Z)) (PMID 22207575); TG(16:0/22:5(7Z,10Z,13Z,16Z,19Z)/18:3(6Z,9Z,12Z)) (PMID 22207575); TG(16:0/22:5(7Z,10Z,13Z,16Z,19Z)/20:2n6) (PMID 22207575); TG(16:0/22:5(7Z,10Z,13Z,16Z,19Z)/20:3n6) (PMID 22207575); TG(16:0/22:5(7Z,10Z,13Z,16Z,19Z)/20:4(5Z,8Z,11Z,14Z)) (PMID 22207575); TG(16:0/22:5(7Z,10Z,13Z,16Z,19Z)/22:2(13Z,16Z)) (PMID 22207575); TG(16:0/22:5(7Z,10Z,13Z,16Z,19Z)/22:4(7Z,10Z,13Z,16Z)) (PMID 22207575); TG(16:0/22:5(7Z,10Z,13Z,16Z,19Z)/22:5(4Z,7Z,10Z,13Z,16Z)) (PMID 22207575); TG(16:0/22:5(7Z,10Z,13Z,16Z,19Z)/18:3(9Z,12Z,15Z)) (PMID 22207575); TG(16:0/22:5(7Z,10Z,13Z,16Z,19Z)/18:4(6Z,9Z,12Z,15Z)) (PMID 22207575); TG(16:0/22:5(7Z,10Z,13Z,16Z,19Z)/20:4(8Z,11Z,14Z,17Z)) (PMID 22207575); TG(16:0/22:5(7Z,10Z,13Z,16Z,19Z)/20:5(5Z,8Z,11Z,14Z,17Z)) (PMID 22207575); TG(16:0/22:5(7Z,10Z,13Z,16Z,19Z)/22:5(7Z,10Z,13Z,16Z,19Z)) (PMID 22207575); TG(16:0/22:5(7Z,10Z,13Z,16Z,19Z)/22:6(4Z,7Z,10Z,13Z,16Z,19Z)) (PMID 22207575); TG(16:0/22:5(7Z,10Z,13Z,16Z,19Z)/O-18:0) (PMID 22207575); TG(16:0/22:6(4Z,7Z,10Z,13Z,16Z,19Z)/16:0) (PMID 22207575); TG(16:0/22:6(4Z,7Z,10Z,13Z,16Z,19Z)/18:0) (PMID 22207575); TG(16:0/22:6(4Z,7Z,10Z,13Z,16Z,19Z)/20:0) (PMID 22207575); TG(16:0/22:6(4Z,7Z,10Z,13Z,16Z,19Z)/22:0) (PMID 22207575); TG(16:0/22:6(4Z,7Z,10Z,13Z,16Z,19Z)/24:0) (PMID 22207575); TG(16:0/22:6(4Z,7Z,10Z,13Z,16Z,19Z)/14:1(9Z)) (PMID 22207575); TG(16:0/22:6(4Z,7Z,10Z,13Z,16Z,19Z)/16:1(9Z)) (PMID 22207575); TG(16:0/22:6(4Z,7Z,10Z,13Z,16Z,19Z)/18:1(11Z)) (PMID 22207575); TG(16:0/22:6(4Z,7Z,10Z,13Z,16Z,19Z)/18:1(9Z)) (PMID 22207575); TG(16:0/22:6(4Z,7Z,10Z,13Z,16Z,19Z)/20:1(11Z)) (PMID 22207575); TG(16:0/22:6(4Z,7Z,10Z,13Z,16Z,19Z)/20:3(5Z,8Z,11Z)) (PMID 22207575); TG(16:0/22:6(4Z,7Z,10Z,13Z,16Z,19Z)/22:1(13Z)) (PMID 22207575); TG(16:0/22:6(4Z,7Z,10Z,13Z,16Z,19Z)/24:1(15Z)) (PMID 22207575); TG(16:0/22:6(4Z,7Z,10Z,13Z,16Z,19Z)/18:2(9Z,12Z)) (PMID 22207575); TG(16:0/22:6(4Z,7Z,10Z,13Z,16Z,19Z)/18:3(6Z,9Z,12Z)) (PMID 22207575); TG(16:0/22:6(4Z,7Z,10Z,13Z,16Z,19Z)/20:2n6) (PMID 22207575); TG(16:0/22:6(4Z,7Z,10Z,13Z,16Z,19Z)/20:3n6) (PMID 22207575); TG(16:0/22:6(4Z,7Z,10Z,13Z,16Z,19Z)/20:4(5Z,8Z,11Z,14Z)) (PMID 22207575); TG(16:0/22:6(4Z,7Z,10Z,13Z,16Z,19Z)/22:2(13Z,16Z)) (PMID 22207575); TG(16:0/22:6(4Z,7Z,10Z,13Z,16Z,19Z)/22:4(7Z,10Z,13Z,16Z)) (PMID 22207575); TG(16:0/22:6(4Z,7Z,10Z,13Z,16Z,19Z)/22:5(4Z,7Z,10Z,13Z,16Z)) (PMID 22207575); TG(16:0/22:6(4Z,7Z,10Z,13Z,16Z,19Z)/18:3(9Z,12Z,15Z)) (PMID 22207575); TG(16:0/22:6(4Z,7Z,10Z,13Z,16Z,19Z)/18:4(6Z,9Z,12Z,15Z)) (PMID 22207575); TG(16:0/22:6(4Z,7Z,10Z,13Z,16Z,19Z)/20:4(8Z,11Z,14Z,17Z)) (PMID 22207575); TG(16:0/22:6(4Z,7Z,10Z,13Z,16Z,19Z)/20:5(5Z,8Z,11Z,14Z,17Z)) (PMID 22207575); TG(16:0/22:6(4Z,7Z,10Z,13Z,16Z,19Z)/22:5(7Z,10Z,13Z,16Z,19Z)) (PMID 22207575); TG(16:0/22:6(4Z,7Z,10Z,13Z,16Z,19Z)/22:6(4Z,7Z,10Z,13Z,16Z,19Z)) (PMID 22207575); TG(16:0/22:6(4Z,7Z,10Z,13Z,16Z,19Z)/O-18:0) (PMID 22207575); TG(16:0/O-18:0/16:0) (PMID 22207575); TG(16:0/O-18:0/18:0) (PMID 22207575); TG(16:0/O-18:0/20:0) (PMID 22207575); TG(16:0/O-18:0/22:0) (PMID 22207575); TG(16:0/O-18:0/24:0) (PMID 22207575); TG(16:0/O-18:0/14:1(9Z)) (PMID 22207575); TG(16:0/O-18:0/16:1(9Z)) (PMID 22207575); TG(16:0/O-18:0/18:1(11Z)) (PMID 22207575); TG(16:0/O-18:0/18:1(9Z)) (PMID 22207575); TG(16:0/O-18:0/20:1(11Z)) (PMID 22207575); TG(16:0/O-18:0/20:3(5Z,8Z,11Z)) (PMID 22207575); TG(16:0/O-18:0/22:1(13Z)) (PMID 22207575); TG(16:0/O-18:0/24:1(15Z)) (PMID 22207575); TG(16:0/O-18:0/18:2(9Z,12Z)) (PMID 22207575); TG(16:0/O-18:0/18:3(6Z,9Z,12Z)) (PMID 22207575); TG(16:0/O-18:0/20:2n6) (PMID 22207575); TG(16:0/O-18:0/20:3n6) (PMID 22207575); TG(16:0/O-18:0/20:4(5Z,8Z,11Z,14Z)) (PMID 22207575); TG(16:0/O-18:0/22:2(13Z,16Z)) (PMID 22207575); TG(16:0/O-18:0/22:4(7Z,10Z,13Z,16Z)) (PMID 22207575); TG(16:0/O-18:0/22:5(4Z,7Z,10Z,13Z,16Z)) (PMID 22207575); TG(16:0/O-18:0/18:3(9Z,12Z,15Z)) (PMID 22207575); TG(16:0/O-18:0/18:4(6Z,9Z,12Z,15Z)) (PMID 22207575); TG(16:0/O-18:0/20:4(8Z,11Z,14Z,17Z)) (PMID 22207575); TG(16:0/O-18:0/20:5(5Z,8Z,11Z,14Z,17Z)) (PMID 22207575); TG(16:0/O-18:0/22:5(7Z,10Z,13Z,16Z,19Z)) (PMID 22207575); TG(16:0/O-18:0/22:6(4Z,7Z,10Z,13Z,16Z,19Z)) (PMID 22207575); TG(18:0/14:0/20:0) (PMID 22207575); TG(18:0/14:0/22:0) (PMID 22207575); TG(18:0/14:0/24:0) (PMID 22207575); TG(18:0/14:0/14:1(9Z)) (PMID 22207575); TG(18:0/14:0/20:1(11Z)) (PMID 22207575); TG(18:0/14:0/20:3(5Z,8Z,11Z)) (PMID 22207575); TG(18:0/14:0/22:1(13Z)) (PMID 22207575); TG(18:0/14:0/24:1(15Z)) (PMID 22207575); TG(18:0/14:0/18:3(6Z,9Z,12Z)) (PMID 22207575); TG(18:0/14:0/20:2n6) (PMID 22207575); TG(18:0/14:0/20:3n6) (PMID 22207575); TG(18:0/14:0/20:4(5Z,8Z,11Z,14Z)) (PMID 22207575); TG(18:0/14:0/22:2(13Z,16Z)) (PMID 22207575); TG(18:0/14:0/22:4(7Z,10Z,13Z,16Z)) (PMID 22207575); TG(18:0/14:0/22:5(4Z,7Z,10Z,13Z,16Z)) (PMID 22207575); TG(18:0/14:0/18:3(9Z,12Z,15Z)) (PMID 22207575); TG(18:0/14:0/18:4(6Z,9Z,12Z,15Z)) (PMID 22207575); TG(18:0/14:0/20:4(8Z,11Z,14Z,17Z)) (PMID 22207575); TG(18:0/14:0/20:5(5Z,8Z,11Z,14Z,17Z)) (PMID 22207575); TG(18:0/14:0/22:5(7Z,10Z,13Z,16Z,19Z)) (PMID 22207575); TG(18:0/14:0/22:6(4Z,7Z,10Z,13Z,16Z,19Z)) (PMID 22207575); TG(18:0/14:0/O-18:0) (PMID 22207575); TG(18:0/15:0/18:0) (PMID 22207575); TG(18:0/15:0/20:0) (PMID 22207575); TG(18:0/15:0/22:0) (PMID 22207575); TG(18:0/15:0/24:0) (PMID 22207575); TG(18:0/15:0/14:1(9Z)) (PMID 22207575); TG(18:0/15:0/16:1(9Z)) (PMID 22207575); TG(18:0/15:0/18:1(11Z)) (PMID 22207575); TG(18:0/15:0/18:1(9Z)) (PMID 22207575); TG(18:0/15:0/20:1(11Z)) (PMID 22207575); TG(18:0/15:0/20:3(5Z,8Z,11Z)) (PMID 22207575); TG(18:0/15:0/22:1(13Z)) (PMID 22207575); TG(18:0/15:0/24:1(15Z)) (PMID 22207575); TG(18:0/15:0/18:2(9Z,12Z)) (PMID 22207575); TG(18:0/15:0/18:3(6Z,9Z,12Z)) (PMID 22207575); TG(18:0/15:0/20:2n6) (PMID 22207575); TG(18:0/15:0/20:3n6) (PMID 22207575); TG(18:0/15:0/20:4(5Z,8Z,11Z,14Z)) (PMID 22207575); TG(18:0/15:0/22:2(13Z,16Z)) (PMID 22207575); TG(18:0/15:0/22:4(7Z,10Z,13Z,16Z)) (PMID 22207575); TG(18:0/15:0/22:5(4Z,7Z,10Z,13Z,16Z)) (PMID 22207575); TG(18:0/15:0/18:3(9Z,12Z,15Z)) (PMID 22207575); TG(18:0/15:0/18:4(6Z,9Z,12Z,15Z)) (PMID 22207575); TG(18:0/15:0/20:4(8Z,11Z,14Z,17Z)) (PMID 22207575); TG(18:0/15:0/20:5(5Z,8Z,11Z,14Z,17Z)) (PMID 22207575); TG(18:0/15:0/22:5(7Z,10Z,13Z,16Z,19Z)) (PMID 22207575); TG(18:0/15:0/22:6(4Z,7Z,10Z,13Z,16Z,19Z)) (PMID 22207575); TG(18:0/15:0/O-18:0) (PMID 22207575); TG(18:0/16:0/18:0) (PMID 22207575); TG(18:0/16:0/20:0) (PMID 22207575); TG(18:0/16:0/22:0) (PMID 22207575); TG(18:0/16:0/24:0) (PMID 22207575); TG(18:0/16:0/14:1(9Z)) (PMID 22207575); TG(18:0/16:0/16:1(9Z)) (PMID 22207575); TG(18:0/16:0/18:1(9Z)) (PMID 22207575); TG(18:0/16:0/20:1(11Z)) (PMID 22207575); TG(18:0/16:0/20:3(5Z,8Z,11Z)) (PMID 22207575); TG(18:0/16:0/22:1(13Z)) (PMID 22207575); TG(18:0/16:0/24:1(15Z)) (PMID 22207575); TG(18:0/16:0/18:2(9Z,12Z)) (PMID 22207575); TG(18:0/16:0/18:3(6Z,9Z,12Z)) (PMID 22207575); TG(18:0/16:0/20:2n6) (PMID 22207575); TG(18:0/16:0/20:3n6) (PMID 22207575); TG(18:0/16:0/20:4(5Z,8Z,11Z,14Z)) (PMID 22207575); TG(18:0/16:0/22:2(13Z,16Z)) (PMID 22207575); TG(18:0/16:0/22:4(7Z,10Z,13Z,16Z)) (PMID 22207575); TG(18:0/16:0/22:5(4Z,7Z,10Z,13Z,16Z)) (PMID 22207575); TG(18:0/16:0/18:4(6Z,9Z,12Z,15Z)) (PMID 22207575); TG(18:0/16:0/20:4(8Z,11Z,14Z,17Z)) (PMID 22207575); TG(18:0/16:0/20:5(5Z,8Z,11Z,14Z,17Z)) (PMID 22207575); TG(18:0/16:0/22:5(7Z,10Z,13Z,16Z,19Z)) (PMID 22207575); TG(18:0/16:0/22:6(4Z,7Z,10Z,13Z,16Z,19Z)) (PMID 22207575); TG(18:0/16:0/O-18:0) (PMID 22207575); TG(18:0/18:0/18:0) (PMID 22207575); TG(18:0/18:0/22:0) (PMID 22207575); TG(18:0/18:0/24:0) (PMID 22207575); TG(18:0/18:0/14:1(9Z)) (PMID 22207575); TG(18:0/18:0/16:1(9Z)) (PMID 22207575); TG(18:0/18:0/20:3(5Z,8Z,11Z)) (PMID 22207575); TG(18:0/18:0/22:1(13Z)) (PMID 22207575); TG(18:0/18:0/24:1(15Z)) (PMID 22207575); TG(18:0/18:0/18:3(6Z,9Z,12Z)) (PMID 22207575); TG(18:0/18:0/20:2n6) (PMID 22207575); TG(18:0/18:0/20:3n6) (PMID 22207575); TG(18:0/18:0/22:2(13Z,16Z)) (PMID 22207575); TG(18:0/18:0/22:4(7Z,10Z,13Z,16Z)) (PMID 22207575); TG(18:0/18:0/22:5(4Z,7Z,10Z,13Z,16Z)) (PMID 22207575); TG(18:0/18:0/18:3(9Z,12Z,15Z)) (PMID 22207575)